KBase model GCF_000026505.1: Reactions with no subsystem (part 2 of 2)
Organism: Lacticaseibacillus rhamnosus GG
228 reactions and 181 genes.

reaction | equation | compartment | EC | gene rule | PMID
10-methyl-dodecanoyl-ACP:malonyl-[acyl-carrier-protein] C-acyltransferase (decarboxylating) | Malonyl-acyl-carrierprotein- + 10-methyl-dodecanoyl-ACP → CO2 + ACP + 12-methyl-3-oxo-tetra-decanoyl-ACP | cytosol | 2.3.1.0 | LGG_RS10205 and LGG_RS10180 | -
12-methyl-3-oxo-tetra-decanoyl-ACP:NADP+ oxidoreductase | NADPH + H+ + 12-methyl-3-oxo-tetra-decanoyl-ACP ⇌ NADP + 12-methyl-3-hydroxy-tetra-decanoyl-ACP | cytosol | 1.1.1.0 | LGG_RS10185 and LGG_RS13020 and LGG_RS04245 | -
12-methyl-3-hydroxy-tetra-decanoyl-ACP hydro-lyase | 12-methyl-3-hydroxy-tetra-decanoyl-ACP → H2O + 12-methyl-trans-tetra-dec-2-enoyl-ACP | cytosol | 4.2.1.0 | - | -
12-methyl-trans-tetra-dec-2-enoyl-ACP:NAD+ oxidoreductase (A-specific) | NADH + H+ + 12-methyl-trans-tetra-dec-2-enoyl-ACP → NAD + 12-methyl-tetra-decanoyl-ACP | cytosol | 1.3.1.0 | - | -
12-methyl-tetra-decanoyl-ACP:malonyl-[acyl-carrier-protein] C-acyltransferase (decarboxylating) | Malonyl-acyl-carrierprotein- + 12-methyl-tetra-decanoyl-ACP → CO2 + ACP + 14-methyl-3-oxo-hexa-decanoyl-ACP | cytosol | 2.3.1.0 | LGG_RS10205 and LGG_RS10180 | -
14-methyl-3-oxo-hexa-decanoyl-ACP:NADP+ oxidoreductase | NADPH + H+ + 14-methyl-3-oxo-hexa-decanoyl-ACP ⇌ NADP + 14-methyl-3-hydroxy-hexa-decanoyl-ACP | cytosol | 1.1.1.0 | LGG_RS10185 and LGG_RS13020 and LGG_RS04245 | -
14-methyl-3-hydroxy-hexa-decanoyl-ACP hydro-lyase | 14-methyl-3-hydroxy-hexa-decanoyl-ACP → H2O + 14-methyl-trans-hexa-dec-2-enoyl-ACP | cytosol | 4.2.1.0 | - | -
14-methyl-trans-hexa-dec-2-enoyl-ACP:NADP+ oxidoreductase (A-specific) | NADPH + H+ + 14-methyl-trans-hexa-dec-2-enoyl-ACP → NADP + 14-methyl-hexa-decanoyl-ACP | cytosol | 1.3.1.0 | - | -
DNA replication | → DNA replication | cytosol | - | LGG_RS00025 and LGG_RS06660 and LGG_RS10830 and LGG_RS06605 and LGG_RS06765 and LGG_RS06805 and LGG_RS00010 and LGG_RS05295 and LGG_RS07230 and LGG_RS00030 and LGG_RS06610 and LGG_RS08030 and LGG_RS06800 and LGG_RS07385 and LGG_RS04880 and LGG_RS04875 and LGG_RS02160 and LGG_RS07930 and LGG_RS00005 and LGG_RS00070 and LGG_RS00060 and LGG_RS10860 and LGG_RS06570 and LGG_RS06405 and LGG_RS08445 | -
aminopeptidase | H2O + gly-asp-L ⇌ Glycine + L-Aspartate | cytosol | 3.4.13.18 | LGG_RS05055 or (LGG_RS08110 and LGG_RS01685) | -
Gly-Phe aminopeptidase | H2O + Gly-Phe ⇌ Glycine + L-Phenylalanine | cytosol | 3.4.11.2 | LGG_RS05055 or (LGG_RS08110 and LGG_RS01685) | -
aminopeptidase | H2O + L-alanylglycine ⇌ Glycine + L-Alanine | cytosol | 3.4.13.18 | LGG_RS05055 or (LGG_RS08110 and LGG_RS01685) | -
Gly-Try aminopeptidase | H2O + Gly-Tyr ⇌ Glycine + L-Tyrosine | cytosol | 3.4.11.2 | LGG_RS05055 or (LGG_RS08110 and LGG_RS01685) | -
aminopeptidase | H2O + Gly-Gln ⇌ Glycine + L-Glutamine | cytosol | 3.4.13.18 | LGG_RS05055 or (LGG_RS08110 and LGG_RS01685) | -
Gly-Cys aminopeptidase | H2O + Gly-Cys ⇌ Glycine + L-Cysteine | cytosol | 3.4.11.2 | LGG_RS05055 or (LGG_RS08110 and LGG_RS01685) | -
methionyl aminopeptidase | H2O + gly-glu-L ⇌ L-Glutamate + Glycine | cytosol | - | LGG_RS05055 or (LGG_RS08110 and LGG_RS01685) | -
10-Formyltetrahydrofolate:L-glutamate ligase (ADP-forming) | ATP + L-Glutamate + 10-Formyltetrahydrofolate → ADP + Phosphate + H+ + 10-Formyl-THF-L-glutamate | cytosol | 6.3.2.12, 6.3.2.17 | LGG_RS06065 | -
methionyl aminopeptidase | H2O + ala-L-glu-L ⇌ L-Glutamate + L-Alanine | cytosol | - | LGG_RS05055 or (LGG_RS08110 and LGG_RS01685) | -
4-Hydroxy-L-glutamate:2-oxoglutarate aminotransferase | 2-Oxoglutarate + 4-Hydroxy-L-glutamate ⇌ L-Glutamate + 4-Hydroxy-2-oxoglutarate | cytosol | 2.6.1.23 | LGG_RS01680 and LGG_RS07140 | -
methionyl aminopeptidase | H2O + ala-L-Thr-L ⇌ L-Alanine + L-Threonine | cytosol | - | LGG_RS05055 or (LGG_RS08110 and LGG_RS01685) | -
aminopeptidase | H2O + Ala-Gln ⇌ L-Alanine + L-Glutamine | cytosol | 3.4.13.18 | LGG_RS05055 or (LGG_RS08110 and LGG_RS01685) | -
aminopeptidase | H2O + ala-L-asp-L ⇌ L-Alanine + L-Aspartate | cytosol | 3.4.13.18 | LGG_RS05055 or (LGG_RS08110 and LGG_RS01685) | -
aminopeptidase | H2O + Ala-His ⇌ L-Alanine + L-Histidine | cytosol | 3.4.13.18 | LGG_RS05055 or (LGG_RS08110 and LGG_RS01685) | -
methionyl aminopeptidase | H2O + H+ + met-L-ala-L ⇌ L-Alanine + L-Methionine | cytosol | - | LGG_RS05055 or (LGG_RS08110 and LGG_RS01685) | -
aminopeptidase | H2O + Gly-Met ⇌ Glycine + L-Methionine | cytosol | 3.4.13.18 | LGG_RS05055 or (LGG_RS08110 and LGG_RS01685) | -
Gly-Leu aminopeptidase | H2O + Gly-Leu ⇌ Glycine + L-Leucine | cytosol | 3.4.11.2 | LGG_RS05055 or (LGG_RS08110 and LGG_RS01685) | -
methionyl aminopeptidase | H2O + gly-asn-L ⇌ Glycine + L-Asparagine | cytosol | - | LGG_RS05055 or (LGG_RS08110 and LGG_RS01685) | -
para-aminobenzoate synthetase component II | L-Glutamine + Chorismate → Pyruvate + L-Glutamate + H+ + ABEE | cytosol | - | - | -
2-Acetolactate pyruvate-lyase (carboxylating) | TPP + ALCTT ⇌ Pyruvate + 2-Hydroxyethyl-ThPP | cytosol | 2.2.1.6 | LGG_RS09135 | -
(S)-2-Aceto-2-hydroxybutanoate pyruvate-lyase (carboxylating) | 2-Oxobutyrate + 2-Hydroxyethyl-ThPP → TPP + 2-Aceto-2-hydroxybutanoate | cytosol | 2.2.1.6 | - | -
isopentadecanoyl-lipoteichoic acid synthesis (n=24), linked, glucose substituted | 24 UDP-glucose + Isopentadecanoyllipoteichoic acid (n=24), linked, unsubstituted ⇌ 24 UDP + Isopentadecanoyllipoteichoic acid (n=24), linked, glucose substituted | cytosol | 2.4.1.52 | LGG_RS10950 and LGG_RS10945 and LGG_RS01670 and LGG_RS07630 and LGG_RS07625 and LGG_RS01665 | -
myristoyl-lipoteichoic acid synthesis (n=24), unlinked, D-alanine substituted | 24 ATP + 24 D-Alanine + Myristoyllipoteichoic acid (n=24), linked, unsubstituted → 24 PPi + 24 AMP + 50 H+ + Myristoyllipoteichoic acid (n=24), linked, D-alanine substituted | cytosol | - | LGG_RS03680 | -
Methyltransferase | S-Adenosyl-homocysteine + H+ + 5-Methyltetrahydropteroyltri-L-glutamate ⇌ S-Adenosyl-L-methionine + Tetrahydropteroyltri-L-glutamate | cytosol | 2.1.1.- | LGG_RS02825 | -
Spermidine synthase | S-Adenosyl-L-methionine + Putrescine → CO2 + 5-Methylthioadenosine + Spermidine | cytosol | - | - | -
S-Adenosyl-L-methionine hydrolase | H+ + 5-Methylthioadenosine + L-Homoserine → H2O + S-Adenosyl-L-methionine | cytosol | 3.3.1.2 | - | -
4-methyl-pentanoyl-ACP:malonyl-[acyl-carrier-protein] C-acyltransferase (decarboxylating) | Malonyl-acyl-carrierprotein- + 4-methyl-pentanoyl-ACP → CO2 + ACP + 6-methyl-3-oxo-heptanoyl-ACP | cytosol | 2.3.1.0 | LGG_RS10205 and LGG_RS10180 | -
6-methyl-3-oxo-heptanoyl-ACP:NADP+ oxidoreductase | NADPH + H+ + 6-methyl-3-oxo-heptanoyl-ACP ⇌ NADP + 6-methyl-3-hydroxy-heptanoyl-ACP | cytosol | 1.1.1.0 | LGG_RS10185 and LGG_RS13020 and LGG_RS04245 | -
2-Acetolactate carboxy-lyase | H+ + ALCTT → CO2 + ACTN | cytosol | 4.1.1.5 | LGG_RS09130 | -
NAD kinase (dTTP) | NAD + TTP ⇌ NADP + H+ + dTDP | cytosol | 2.7.1.23 | LGG_RS04165 | -
methionyl aminopeptidase | H2O + gly-pro-L → Glycine + L-Proline | cytosol | - | LGG_RS05055 or (LGG_RS08110 and LGG_RS01685) | -
FACOAL150(anteiso) | ATP + CoA + fa4 → PPi + AMP + fa4coa | cytosol | 6.2.1.3 | LGG_RS11650 | -
6-methyl-heptanoyl-ACP:malonyl-[acyl-carrier-protein] C-acyltransferase (decarboxylating) | Malonyl-acyl-carrierprotein- + 6-methyl-heptanoyl-ACP → CO2 + ACP + 8-methyl-3-oxo-nonanoyl-ACP | cytosol | 2.3.1.0 | LGG_RS10205 and LGG_RS10180 | -
8-methyl-3-oxo-nonanoyl-ACP:NADP+ oxidoreductase | NADPH + H+ + 8-methyl-3-oxo-nonanoyl-ACP ⇌ NADP + 8-methyl-3-hydroxy-nonanoyl-ACP | cytosol | 1.1.1.0 | LGG_RS10185 and LGG_RS13020 and LGG_RS04245 | -
NCAIR synthetase and NCAIR mutase | ATP + H2CO3 + AIR → ADP + Phosphate + H+ + 5'-Phosphoribosyl-4-carboxy-5-aminoimidazole | cytosol | - | LGG_RS08735 and LGG_RS08730 and LGG_RS05155 | -
isopentadecanoyl-lipoteichoic acid synthesis (n=24), unlinked, D-alanine substituted | 24 ATP + 24 D-Alanine + Isopentadecanoyllipoteichoic acid (n=24), linked, unsubstituted → 24 PPi + 24 AMP + 48 H+ + Isopentadecanoyllipoteichoic acid (n=24), linked, D-alanine substituted | cytosol | - | LGG_RS03680 | -
Acetyl-CoA:carbon-dioxide ligase (ADP-forming) | Acetyl-CoA + Carboxybiotin-carboxyl-carrier protein → Malonyl-CoA + Holo-[carboxylase] | cytosol | 6.4.1.2 | LGG_RS10155 and LGG_RS10160 | -
guanylate kinase (GMP:dATP) | H+ + dATP + GMP ⇌ GDP + dADP | cytosol | - | LGG_RS08045 and LGG_RS09700 | -
Isomaltose 6-alpha-D-glucanohydrolase | H2O + Brachiose → 2 D-Glucose | cytosol | 3.2.1.10 | LGG_RS12890 | -
beta-glucosidase (methyl-alpha-D-glucoside) | H2O + alpha-Methyl-D-glucoside ⇌ D-Glucose + Methanol | cytosol | 3.2.1.21 | LGG_RS00470 and LGG_RS12775 and LGG_RS03220 | -
beta-glucosidase | H2O + beta-Methylglucoside ⇌ D-Glucose + Methanol | cytosol | 3.2.1.21 | LGG_RS00470 and LGG_RS12775 and LGG_RS03220 | -
RNA transcription | → RNA transcription | cytosol | - | LGG_RS11765 and LGG_RS06675 and LGG_RS09185 and LGG_RS07885 and LGG_RS11930 and LGG_RS14085 and LGG_RS13455 and LGG_RS07935 and LGG_RS11935 and LGG_RS13450 and LGG_RS07770 and LGG_RS02455 and LGG_RS07225 | -
isotetradecanoyl-lipoteichoic acid synthesis (n=24), unlinked, D-alanine substituted | 24 ATP + 24 D-Alanine + Isotetradecanoyllipoteichoic acid (n=24), linked, unsubstituted → 24 PPi + 24 AMP + 48 H+ + Isotetradecanoyllipoteichoic acid (n=24), linked, D-alanine substituted | cytosol | - | LGG_RS03680 | -
aminopeptidase | H2O + Ala-Leu → L-Alanine + L-Leucine | cytosol | 3.4.13.18 | LGG_RS05055 or (LGG_RS08110 and LGG_RS01685) | -
myristoyl-lipoteichoic acid synthesis (n=24), linked, glucose substituted | 24 UDP-glucose + Myristoyllipoteichoic acid (n=24), linked, unsubstituted ⇌ 24 UDP + Myristoyllipoteichoic acid (n=24), linked, glucose substituted | cytosol | 2.4.1.52 | LGG_RS10950 and LGG_RS10945 and LGG_RS01670 and LGG_RS07630 and LGG_RS07625 and LGG_RS01665 | -
FACOAL170(anteiso) | ATP + CoA + fa12 → PPi + AMP + fa12coa | cytosol | 6.2.1.3 | LGG_RS11650 | -
Protein biosynthesis | → Protein biosynthesis | cytosol | - | LGG_RS07500 and LGG_RS07235 and LGG_RS11590 and LGG_RS11795 and LGG_RS12175 and LGG_RS11825 and LGG_RS07470 and LGG_RS11705 and LGG_RS14090 and LGG_RS08125 and LGG_RS04085 and LGG_RS11875 and LGG_RS06030 and LGG_RS11860 and LGG_RS11830 and LGG_RS07900 and LGG_RS11700 and LGG_RS11855 and LGG_RS11850 and LGG_RS07240 and LGG_RS08390 and LGG_RS07880 and LGG_RS10910 and LGG_RS11145 and LGG_RS11800 and LGG_RS04890 and LGG_RS04200 and LGG_RS11865 and LGG_RS08255 and LGG_RS10965 and LGG_RS07990 and LGG_RS00610 and LGG_RS04895 and LGG_RS11770 and LGG_RS11820 and LGG_RS03615 and LGG_RS00075 and LGG_RS04900 and LGG_RS08115 and LGG_RS06200 and LGG_RS10905 and LGG_RS08025 and LGG_RS07135 and LGG_RS12460 and LGG_RS08600 and LGG_RS09105 and LGG_RS11840 and LGG_RS09160 and LGG_RS11760 and LGG_RS11870 and LGG_RS11920 and LGG_RS07830 and LGG_RS11170 and LGG_RS11805 and LGG_RS11915 and LGG_RS00065 and LGG_RS06415 and LGG_RS11775 and LGG_RS11025 and LGG_RS08260 and LGG_RS07495 and LGG_RS08395 and LGG_RS11835 and LGG_RS12040 and LGG_RS11810 and LGG_RS12005 and LGG_RS11845 and LGG_RS06545 and LGG_RS11885 and LGG_RS06060 and LGG_RS08435 and LGG_RS11880 and LGG_RS11815 and LGG_RS11890 and LGG_RS09715 and LGG_RS12360 and LGG_RS06410 | -
12-methyl-tridecanoyl-ACP:malonyl-[acyl-carrier-protein] C-acyltransferase (decarboxylating) | Malonyl-acyl-carrierprotein- + 12-methyl-tridecanoyl-ACP → CO2 + ACP + 14-methyl-3-oxo-pentadecanoyl-ACP | cytosol | 2.3.1.0 | LGG_RS10205 and LGG_RS10180 | -
14-methyl-3-oxo-pentadecanoyl-ACP:NADP+ oxidoreductase | NADPH + H+ + 14-methyl-3-oxo-pentadecanoyl-ACP ⇌ NADP + 14-methyl-3-hydroxy-pentadecanoyl-ACP | cytosol | 1.1.1.0 | LGG_RS10185 and LGG_RS13020 and LGG_RS04245 | -
palmitoyl-lipoteichoic acid synthesis (n=24), unlinked, D-alanine substituted | 24 ATP + 24 D-Alanine + Palmitoyllipoteichoic acid (n=24), linked, unsubstituted → 24 PPi + 24 AMP + 48 H+ + Palmitoyllipoteichoic acid (n=24), linked, D-alanine substituted | cytosol | - | LGG_RS03680 | -
isohexadecanoyl-lipoteichoic acid synthesis (n=24), unlinked, D-alanine substituted | 24 ATP + 24 D-Alanine + Isohexadecanoyllipoteichoic acid (n=24), linked, unsubstituted → 24 PPi + 24 AMP + 48 H+ + Isohexadecanoyllipoteichoic acid (n=24), linked, D-alanine substituted | cytosol | - | LGG_RS03680 | -
Maltodextrin glucosidase (dextrin) | 5 H2O + Dextrin → 6 D-Glucose | cytosol | - | LGG_RS12890 | -
anteisopentadecanoyl-lipoteichoic acid synthesis (n=24), linked, glucose substituted | 24 UDP-glucose + Anteisopentadecanoyllipoteichoic acid (n=24), linked, unsubstituted ⇌ 24 UDP + Anteisopentadecanoyllipoteichoic acid (n=24), linked, glucose substituted | cytosol | 2.4.1.52 | LGG_RS10950 and LGG_RS10945 and LGG_RS01670 and LGG_RS07630 and LGG_RS07625 and LGG_RS01665 | -
ATP:D-fructose 6-phosphotransferase | ATP + D-Fructose ⇌ ADP + H+ + D-fructose-6-phosphate | cytosol | 2.7.1.1, 2.7.1.4 | LGG_RS01960 | -
D-mannose-6-phosphate aldose-ketose-isomerase | D-mannose-6-phosphate ⇌ D-fructose-6-phosphate | cytosol | 5.3.1.8 | LGG_RS01585 | -
D-glucose-6-phosphate aldose-ketose-isomerase | D-glucose-6-phosphate ⇌ D-fructose-6-phosphate | cytosol | 5.3.1.9 | LGG_RS05190 | -
citrate oxaloacetate-lyase (forming acetate from the pro-S carboxymethyl group of citrate) | Citrate ⇌ Acetate + Oxaloacetate | cytosol | 4.1.3.6 | LGG_RS09215 or LGG_RS09210 or LGG_RS09220 | -
3-Oxooctodecanoyl-ACP:malonyl-[acyl-carrier-protein] C-acyltransferase (decarboxylating) | hexadecanoyl-acp + Malonyl-acyl-carrierprotein- → CO2 + ACP + 3-Oxooctodecanoyl-ACP | cytosol | 2.3.1.0 | LGG_RS10205 and LGG_RS10180 | -
3-Hydroxyoctodecanoyl-ACP:NADP+ oxidoreductase | NADPH + H+ + 3-Oxooctodecanoyl-ACP ⇌ NADP + 3-Hydroxyoctodecanoyl-ACP | cytosol | 1.1.1.0 | LGG_RS10185 and LGG_RS13020 and LGG_RS04245 | -
rxn04132 | H2O + 5-Hydroxyisourate → CO2 + H+ + (R)-Allantoin | cytosol | - | - | -
anteisopentadecanoyl-lipoteichoic acid synthesis (n=24), unlinked, D-alanine substituted | 24 ATP + 24 D-Alanine + Anteisopentadecanoyllipoteichoic acid (n=24), linked, unsubstituted → 24 PPi + 24 AMP + 47 H+ + Anteisopentadecanoyllipoteichoic acid (n=24), linked, D-alanine substituted | cytosol | - | LGG_RS03680 | -
ATP:5-dehydro-2-deoxy-D-gluconate 6-phosphotransferase | ATP + DKH ⇌ ADP + H+ + DKHP | cytosol | - | LGG_RS01285 and LGG_RS01280 | -
FACOAL140(ISO) | ATP + CoA + fa1 → PPi + AMP + fa1coa | cytosol | 6.2.1.3 | LGG_RS11650 | -
isotetradecanoyl-lipoteichoic acid synthesis (n=24), linked, glucose substituted | 24 UDP-glucose + Isotetradecanoyllipoteichoic acid (n=24), linked, unsubstituted ⇌ 24 UDP + Isotetradecanoyllipoteichoic acid (n=24), linked, glucose substituted | cytosol | 2.4.1.52 | LGG_RS10950 and LGG_RS10945 and LGG_RS01670 and LGG_RS07630 and LGG_RS07625 and LGG_RS01665 | -
glycerol-3-phosphate: acyl-coa acyltransferase (16:0) | H+ + Glycerol-3-phosphate + Palmitoyl-CoA → CoA + 1-hexadecanoyl-sn-glycerol 3-phosphate | cytosol | 2.3.1.15 | LGG_RS06795 and LGG_RS07970 | -
palmitoyl-1-acylglycerol-3-phosphate O-acyltransferase | Palmitoyl-CoA + 1-hexadecanoyl-sn-glycerol 3-phosphate → CoA + 1,2-dihexadecanoyl-sn-glycerol 3-phosphate | cytosol | 2.3.1.51 | LGG_RS07845 | -
FACOAL170(ISO) | ATP + CoA + fa11 → PPi + AMP + fa11coa | cytosol | 6.2.1.3 | LGG_RS11650 | -
isohexadecanoyl-lipoteichoic acid synthesis (n=24), linked, glucose substituted | 24 UDP-glucose + Isohexadecanoyllipoteichoic acid (n=24), linked, unsubstituted ⇌ 24 UDP + Isohexadecanoyllipoteichoic acid (n=24), linked, glucose substituted | cytosol | 2.4.1.52 | LGG_RS10950 and LGG_RS10945 and LGG_RS01670 and LGG_RS07630 and LGG_RS07625 and LGG_RS01665 | -
FACOAL150(ISO) | ATP + CoA + fa3 → PPi + AMP + fa3coa | cytosol | 6.2.1.3 | LGG_RS11650 | -
Dihydrolipoamide:NAD+ oxidoreductase | NAD + Dihydrolipoamide ⇌ NADH + H+ + Lipoamide | cytosol | 1.8.1.4 | LGG_RS06340 | -
6-phospho-beta-D-glucosyl-(1->4)-D-glucose 6-phosphoglucohydrolase | H2O + cellobiose 6-phoshate → D-Glucose + D-glucose-6-phosphate | cytosol | 3.2.1.86 | LGG_RS05090 and LGG_RS00810 | -
1,4-alpha-glucan-branching enzyme | Phosphate + Glycogen ⇌ Glucose-1-phosphate + glycogen(n-1) | cytosol | - | LGG_RS09740 | -
rxn04133 | H2O + 5-Hydroxyisourate → CO2 + H+ + Allantoin | cytosol | - | - | -
Acetamide amidohydrolase | H2O + Acetamide → NH3 + Acetate | cytosol | 3.5.1.4 | LGG_RS14005 | -
8-methyl-nonanoyl-ACP:malonyl-[acyl-carrier-protein] C-acyltransferase (decarboxylating) | Malonyl-acyl-carrierprotein- + 8-methyl-nonanoyl-ACP → CO2 + ACP + 10-methyl-3-oxo-undecanoyl-ACP | cytosol | 2.3.1.0 | LGG_RS10205 and LGG_RS10180 | -
10-methyl-3-oxo-undecanoyl-ACP:NADP+ oxidoreductase | NADPH + H+ + 10-methyl-3-oxo-undecanoyl-ACP ⇌ NADP + 10-methyl-3-hydroxy-undecanoyl-ACP | cytosol | 1.1.1.0 | LGG_RS10185 and LGG_RS13020 and LGG_RS04245 | -
Cystathionine L-homocysteine-lyase (deaminating) | H2O + Cystathionine → NH3 + Pyruvate + Homocysteine | cytosol | 4.4.1.8 | LGG_RS04125 | -
10-methyl-undecanoyl-ACP:malonyl-[acyl-carrier-protein] C-acyltransferase (decarboxylating) | Malonyl-acyl-carrierprotein- + 10-methyl-undecanoyl-ACP → CO2 + ACP + 12-methyl-3-oxo-tridecanoyl-ACP | cytosol | 2.3.1.0 | LGG_RS10205 and LGG_RS10180 | -
12-methyl-3-oxo-tridecanoyl-ACP:NADP+ oxidoreductase | NADPH + H+ + 12-methyl-3-oxo-tridecanoyl-ACP ⇌ NADP + 12-methyl-3-hydroxy-tridecanoyl-ACP | cytosol | 1.1.1.0 | LGG_RS10185 and LGG_RS13020 and LGG_RS04245 | -
AKO | CO2 + Succinate + FADH2 → H2O + FAD + 2-Oxoglutarate + H+ | cytosol | - | - | -
(S)-2-methylbutanoyl-CoA:oxygen 2,3-oxidoreductase | 2 H2O + 2 Tiglyl-CoA → O2 + 2 2-Methylbutyryl-CoA | cytosol | 1.3.99.2 | - | -
alpha-D-Glucose-1-phosphate:alpha-D-glucose-1-phosphate 4-alpha-D-glucosyltransferase (dephosphorylating) | 2 Phosphate + Maltose → H2O + 2 Glucose-1-phosphate | cytosol | 2.4.1.139 | - | -
Adenosine 3',5'-bisphosphate 3'-phosphohydrolase | H2O + Adenosine 3-5-bisphosphate → Phosphate + AMP | cytosol | 3.1.3.7 | - | -
anteisoheptadecanoyl-UDP-glucosyltransferase (monoglucosyl) | UDP-glucose + 1,2-Dianteisoheptadecanoyl-sn-glycerol → UDP + Monoglucosyl-1,2 dianteisoheptadecanoylglycerol | cytosol | - | - | -
anteisoheptadecanoyl-UDP-glucosyltransferase (diglucosyl) | UDP-glucose + Monoglucosyl-1,2 dianteisoheptadecanoylglycerol → UDP + Diglucosyl-1,2 dianteisoheptadecanoylglycerol | cytosol | - | - | -
anteisoheptadecanoyl-lipoteichoic acid synthesis (n=24), linked, unsubstituted | 24 CDPglycerol + Diglucosyl-1,2 dianteisoheptadecanoylglycerol → 24 CMP + 24 H+ + Anteisoheptadecanoyllipoteichoic acid (n=24), linked, unsubstituted | cytosol | 2.7.8.12 | - | -
anteisoheptadecanoyl-lipoteichoic acid synthesis (n=24), linked, glucose substituted | 24 UDP-glucose + Anteisoheptadecanoyllipoteichoic acid (n=24), linked, unsubstituted ⇌ 24 UDP + Anteisoheptadecanoyllipoteichoic acid (n=24), linked, glucose substituted | cytosol | 2.4.1.52 | LGG_RS10950 and LGG_RS10945 and LGG_RS01670 and LGG_RS07630 and LGG_RS07625 and LGG_RS01665 | -
anteisoheptadecanoyl-lipoteichoic acid synthesis (n=24), unlinked, D-alanine substituted | 24 ATP + 24 D-Alanine + Anteisoheptadecanoyllipoteichoic acid (n=24), linked, unsubstituted → 24 PPi + 24 AMP + 48 H+ + Anteisoheptadecanoyllipoteichoic acid (n=24), linked, D-alanine substituted | cytosol | - | LGG_RS03680 | -
anteisoheptadecanoyl-lipoteichoic acid synthesis (n=24), linked, N-acetylglucosamine substituted | 24 UDP-N-acetylglucosamine + Anteisoheptadecanoyllipoteichoic acid (n=24), linked, unsubstituted → 24 UDP + Anteisoheptadecanoyllipoteichoic acid (n=24), linked, N-acetyl-D-glucosamine | cytosol | 2.7.8.- | - | -
stearoyl-UDP-glucosyltransferase (monoglucosyl) | UDP-glucose + 1,2-Diacyl-sn-glycerol dioctadecanoyl → UDP + Monoglucosyl-1,2 distearoylglycerol | cytosol | - | - | -
stearoyl-UDP-glucosyltransferase (diglucosyl) | UDP-glucose + Monoglucosyl-1,2 distearoylglycerol → UDP + Diglucosyl-1,2 distearoylglycerol | cytosol | - | - | -
stearoyl-lipoteichoic acid synthesis (n=24), linked, unsubstituted | 24 CDPglycerol + Diglucosyl-1,2 distearoylglycerol → 24 CMP + 24 H+ + Stearoyllipoteichoic acid (n=24), linked, unsubstituted | cytosol | 2.7.8.12 | - | -
stearoyl-lipoteichoic acid synthesis (n=24), linked, glucose substituted | 24 UDP-glucose + Stearoyllipoteichoic acid (n=24), linked, unsubstituted ⇌ 24 UDP + Stearoyllipoteichoic acid (n=24), linked, glucose substituted | cytosol | 2.4.1.52 | LGG_RS10950 and LGG_RS10945 and LGG_RS01670 and LGG_RS07630 and LGG_RS07625 and LGG_RS01665 | -
stearoyl-lipoteichoic acid synthesis (n=24), unlinked, D-alanine substituted | 24 ATP + 24 D-Alanine + Stearoyllipoteichoic acid (n=24), linked, unsubstituted → 24 PPi + 24 AMP + 48 H+ + Stearoyllipoteichoic acid (n=24), linked, D-alanine substituted | cytosol | - | LGG_RS03680 | -
stearoyl-lipoteichoic acid synthesis (n=24), linked, N-acetylglucosamine substituted | 24 UDP-N-acetylglucosamine + Stearoyllipoteichoic acid (n=24), linked, unsubstituted → 24 UDP + Stearoyllipoteichoic acid (n=24), linked, N-acetyl-D-glucosamine | cytosol | 2.7.8.- | - | -
4-hydroxy-benzyl-alcohol dehydrogenase | NAD + 4-Hydroxy-benzylalcohol → NADH + H+ + p-Hydroxybenzaldehyde | cytosol | - | - | -
isoheptadecanoyl-UDP-glucosyltransferase (monoglucosyl) | UDP-glucose + 1,2-Diisoheptadecanoyl-sn-glycerol → UDP + Monoglucosyl-1,2 diisoheptadecanoylglycerol | cytosol | - | - | -
isoheptadecanoyl-UDP-glucosyltransferase (diglucosyl) | UDP-glucose + Monoglucosyl-1,2 diisoheptadecanoylglycerol → UDP + Diglucosyl-1,2 diisoheptadecanoylglycerol | cytosol | - | - | -
isoheptadecanoyl-lipoteichoic acid synthesis (n=24), linked, unsubstituted | 24 CDPglycerol + Diglucosyl-1,2 diisoheptadecanoylglycerol → 24 CMP + 24 H+ + Isoheptadecanoyllipoteichoic acid (n=24), linked, unsubstituted | cytosol | 2.7.8.12 | - | -
isoheptadecanoyl-lipoteichoic acid synthesis (n=24), linked, glucose substituted | 24 UDP-glucose + Isoheptadecanoyllipoteichoic acid (n=24), linked, unsubstituted ⇌ 24 UDP + Isoheptadecanoyllipoteichoic acid (n=24), linked, glucose substituted | cytosol | 2.4.1.52 | LGG_RS10950 and LGG_RS10945 and LGG_RS01670 and LGG_RS07630 and LGG_RS07625 and LGG_RS01665 | -
isoheptadecanoyl-lipoteichoic acid synthesis (n=24), unlinked, D-alanine substituted | 24 ATP + 24 D-Alanine + Isoheptadecanoyllipoteichoic acid (n=24), linked, unsubstituted → 24 PPi + 24 AMP + 48 H+ + Isoheptadecanoyllipoteichoic acid (n=24), linked, D-alanine substituted | cytosol | - | LGG_RS03680 | -
isoheptadecanoyl-lipoteichoic acid synthesis (n=24), linked, N-acetylglucosamine substituted | 24 UDP-N-acetylglucosamine + Isoheptadecanoyllipoteichoic acid (n=24), linked, unsubstituted → 24 UDP + Isoheptadecanoyllipoteichoic acid (n=24), linked, N-acetyl-D-glucosamine | cytosol | 2.7.8.- | - | -
TECA4S | H2O + 30 UDP-glucose + 30 UDP-N-acetyl-D-galactosamine → 30 UDP + 30 H+ + 30 UMP + tcam | cytosol | - | - | -
rxn12008 | Isopentenyldiphosphate + all-trans-Heptaprenyl diphosphate → PPi + H+ + Farnesylfarnesylgeraniol | cytosol | 2.5.1.- | - | -
CDP-glycerol:poly(glycerophosphate) glycerophosphotransferase | 45 CDPglycerol + N-Acetyl-beta-D-mannosaminyl-1,4-N-acetyl-D- glucosaminyldiphosphoundecaprenol → 45 CMP + 45 H+ + Prenol-45n teichoic acid | cytosol | 2.7.8.12 | - | -
Poly(glycerol-phosphate) alpha-glucosyltransferase | 45 UDP-glucose + Prenol-45n teichoic acid ⇌ 45 UDP + Prenol-45n teichoic acid-glucose substituted | cytosol | 2.4.1.52 | LGG_RS10950 and LGG_RS10945 and LGG_RS01670 and LGG_RS07630 and LGG_RS07625 and LGG_RS01665 | -
D-alanine-poly(phosphoribitol) ligase | 45 ATP + 45 D-Alanine + Prenol-45n teichoic acid → 45 PPi + 45 AMP + 90 H+ + Prenol-45n teichoic acid-alanine substituted | cytosol | 6.1.1.13 | LGG_RS03680 and LGG_RS03665 and LGG_RS03675 and LGG_RS03670 | -
2-octaprenylphenol hydroxylase | O2 + 2 2-Octaprenylphenol → 2 2-Octaprenyl-6-hydroxyphenol | cytosol | - | - | -
2-octaprenyl-6-methoxyphenol hydroxylase | O2 + 2-Octaprenyl-6-methoxyphenol → H2O + 2-Octaprenyl-6-methoxy-1,4-benzoquinone | cytosol | - | - | -
peptide-methionine:thioredoxin-disulfide S-oxidoreductase | H2O + trdox + Peptide-L-methionine ⇌ trdrd + Peptide-L-methionine (R)-S-oxide | cytosol | 1.8.4.12 | LGG_RS07490 | -
hydrogen peroxide reductase (thioredoxin) | H2O2 + trdrd → 2 H2O + trdox | cytosol | 1.11.1.- | LGG_RS03655 and LGG_RS01480 | -